Pyrimidine metabolism in an organism or community that the file does not name
Subsystem of C2R09 (sirno/niche_expansion_data), a genome-scale metabolic model of an organism or community that the file does not name. It holds 3 reactions and 2 genes.
The model file names no subsystems; reactions are grouped by the subsystem or pathway that their identifiers have in BiGG, VMH, KEGG or MetaCyc, so a group may be only a fragment of its pathway.

reaction | equation | compartment | EC | gene rule | PMID
ITP:cytidine 5'-phosphotransferase | Cytidine + ITP => CMP + H+ + IDP | cytosol | 2.7.1.48 | SEED_fig_6666666_289153_peg_2895 | -
Thymidylate synthase (FAD dependent) | DUMP + H+ + 5,10-Methylenetetrahydrofolate + NADPH => DTMP + NADP+ + 5,6,7,8-Tetrahydrofolate | cytosol | 2.1.1.148 | SEED_fig_6666666_289153_peg_31 | -
Uridine kinase (ITP:Uridine) | ITP + Uridine => H+ + IDP + UMP | cytosol | 2.7.1.48 | SEED_fig_6666666_289153_peg_2895 | -